LLm1 (Chrats-Melkonian/mi_cheese): Membrane Metabolism
Organism: an organism or community that the file does not name
9 reactions.
The model file names no subsystems; reactions are grouped by the subsystem or pathway that their identifiers have in BiGG, VMH, KEGG or MetaCyc, so a group may be only a fragment of its pathway.

1. FASm220
   3 H+ + (S)-Methylmalonyl-CoA + 2 NADPH + Arachidic acid => CO2 + CoA + H2O + 2 NADP+ + Methyl behenic acid  (cytosol)

2. FASm240
   3 H+ + (S)-Methylmalonyl-CoA + 2 NADPH + Methyl behenic acid => CO2 + CoA + H2O + 2 NADP+ + Dimethyl lignoceric acid  (cytosol)

3. FASm260
   3 H+ + (S)-Methylmalonyl-CoA + 2 NADPH + Dimethyl lignoceric acid => CO2 + CoA + H2O + 2 NADP+ + Tri-methyl hexacosanoate  (cytosol)

4. FASm280
   3 H+ + (S)-Methylmalonyl-CoA + 2 NADPH + Tri-methyl hexacosanoate => CO2 + CoA + H2O + 2 NADP+ + Tetra-methyl octacosanoate  (cytosol)

5. PDIMAS
   2 H+ + 2 Tetra-methyl octacosanoate + Phthiocerol A => 2 H2O + Phthiocerol dimycocerosate A (Mtb)  (cytosol)

6. PREPTHS
   14 H+ + 2 Malonyl-CoA + 2 (S)-Methylmalonyl-CoA + 10 NADPH + Eicosanoyl-ACP (n-C20:0) => 2 CO2 + 4 CoA + 5 H2O + 10 NADP+ + Phthiocerol precursor bound ACP  (cytosol)

7. PREPHACPH
   H2O + Phthiocerol precursor bound ACP => Acyl carrier protein + H+ + Phthiocerol precursor  (cytosol)

8. PHTHDLS
   H+ + Phthiocerol precursor => CO2 + Phthiodolone  (cytosol)

9. PHTHS
   S-Adenosyl-L-methionine + NADPH + Phthiodolone => S-Adenosyl-L-homocysteine + NADP+ + Phthiocerol A  (cytosol)